blankName (QuantitativeBiology/ai-hackathon-humangem): Vitamin E metabolism
Organism: Homo sapiens
51 reactions and 55 genes.

reaction | equation | compartment | EC | gene rule | PMID
MAR06423 | alpha-tocotrienol + monodehydroascorbate ⇌ alpha-tocotrienoxyl radical + ascorbate | cytosol | - | - | 11160563
MAR06426 | alpha-tocotrienol + H+ + NADPH + O2 → 13-hydroxy-alpha-tocotrienol + H2O + NADP+ | cytosol | 1.14.13.30 | CYP4F11 or CYP4F22 or CYP4F2 or CYP4F8 or CYP4F3 | 11997390, 10191290, 12368403, 11997390, 10191290, 12368403
MAR06428 | 13-hydroxy-alpha-tocotrienol + H+ + 2 NADPH + 2 O2 → 13-carboxy-alpha-tocotrienol + 3 H2O + 2 NADP+ | cytosol | 1.14.13.30 | CYP4F11 or CYP4F22 or CYP4F2 or CYP4F8 or CYP4F3 | 10191290, 11997390, 12368403, 11997390, 12368403, 10191290
MAR06427 | alpha-tocotrienol + H+ + NADPH + O2 → 13-hydroxy-alpha-tocotrienol + H2O + NADP+ | endoplasmic reticulum | 1.14.13.30 | CYP4F11 or CYP4F22 or CYP4F2 or CYP4F8 or CYP4F3 | 11997390, 10191290, 12368403, 11997390, 10191290, 12368403
MAR06429 | 13-hydroxy-alpha-tocotrienol + H+ + 2 NADPH + 2 O2 → 13-carboxy-alpha-tocotrienol + 3 H2O + 2 NADP+ | endoplasmic reticulum | 1.14.13.30 | CYP4F11 or CYP4F22 or CYP4F2 or CYP4F8 or CYP4F3 | 10191290, 11997390, 12368403, 11997390, 12368403, 10191290
MAR06432 | 13-carboxy-alpha-tocotrienol + ATP + CoA + 2 H2O + NAD+ → 11-carboxy-alpha-tocotrienol + AMP + 2 H+ + NADH + PPi + propanoyl-CoA | mitochondria | 1.1.1.35, 1.3.3.6, 2.3.1.154, 2.3.1.16, 3.1.2.2, 4.2.1.17, 5.1.99.4, 6.2.1.- | ACAA1 or HSD17B10 or HADHA or ACOX3 or ACOT7 or ACOT8 or ACOT2 or ECHS1 or SLC27A1 or HSD17B4 or BAAT or HADHB or HADH or SLC27A2 or SLC27A3 or AASDH or ACOX1 or ACSF2 or SLC27A4 or ACAA2 or ACSF3 or ACOT4 or ACOT1 or AMACR | -
MAR06433 | 11-carboxy-alpha-tocotrienol + ATP + CoA + 2 H2O + NAD+ + O2 → 9-carboxy-alpha-tocotrienol + acetyl-CoA + AMP + 2 H+ + H2O2 + NADH + PPi | mitochondria | 1.1.1.35, 1.3.1.34, 1.3.3.6, 2.3.1.16, 3.1.2.2, 3.1.2.27, 4.2.1.17, 5.1.99.4, 5.3.3.8, 6.2.1.- | ACAA1 or HSD17B10 or HADHA or ACOX3 or ACOT7 or ACOT8 or DECR1 or ACOT2 or ECHS1 or SLC27A1 or HSD17B4 or BAAT or HADHB or HADH or SLC27A2 or SLC27A3 or AASDH or ACOX1 or ACSF2 or SLC27A4 or ACAA2 or ECI1 or ACSF3 or ACOT4 or ACOT1 or ECI2 or AMACR or DECR2 | -
MAR06434 | 9-carboxy-alpha-tocotrienol + ATP + CoA + 2 H2O + NAD+ → 7-carboxy-alpha-tocotrienol + AMP + 2 H+ + NADH + PPi + propanoyl-CoA | mitochondria | - | - | -
MAR06435 | 7-carboxy-alpha-tocotrienol + ATP + CoA + 2 H2O + O2 → 5-carboxy-alpha-chromanol + acetyl-CoA + AMP + H+ + H2O2 + PPi | mitochondria | 1.1.1.35, 1.3.1.34, 1.3.3.6, 2.3.1.16, 3.1.2.2, 3.1.2.27, 4.2.1.17, 5.1.99.4, 5.3.3.8, 6.2.1.- | ACAA1 or HSD17B10 or HADHA or ACOX3 or ACOT7 or ACOT8 or DECR1 or ACOT2 or ECHS1 or SLC27A1 or HSD17B4 or BAAT or HADHB or HADH or SLC27A2 or SLC27A3 or AASDH or ACOX1 or ACSF2 or SLC27A4 or ACAA2 or ECI1 or ACSF3 or ACOT4 or ACOT1 or ECI2 or AMACR or DECR2 | -
MAR06436 | 5-carboxy-alpha-chromanol + ATP + CoA + 2 H2O + NAD+ + O2 → 3-carboxy-alpha-chromanol + AMP + 2 H+ + H2O2 + NADH + PPi + propanoyl-CoA | mitochondria | 1.1.1.35, 1.3.3.6, 2.3.1.154, 2.3.1.16, 3.1.2.2, 4.2.1.17, 5.1.99.4, 6.2.1.- | ACAA1 or HSD17B10 or HADHA or ACOX3 or ACOT7 or ACOT8 or ACOT2 or ECHS1 or SLC27A1 or HSD17B4 or BAAT or HADHB or HADH or SLC27A2 or SLC27A3 or AASDH or ACOX1 or ACSF2 or SLC27A4 or ACAA2 or ACSF3 or ACOT4 or ACOT1 or AMACR | -
MAR06441 | gamma-tocotrienol + H+ + NADPH + O2 → 13-hydroxy-gamma-tocotrienol + H2O + NADP+ | cytosol | 1.14.13.30 | CYP4F11 or CYP4F22 or CYP4F2 or CYP4F8 or CYP4F3 | 11997390, 10191290, 12368403, 11997390, 10191290, 12368403
MAR06443 | 13-hydroxy-gamma-tocotrienol + H+ + 2 NADPH + 2 O2 → 13-carboxy-gamma-tocotrienol + 3 H2O + 2 NADP+ | cytosol | 1.14.13.30 | CYP4F11 or CYP4F22 or CYP4F2 or CYP4F8 or CYP4F3 | 11997390, 10191290, 12368403, 11997390, 10191290, 12368403
MAR06442 | gamma-tocotrienol + H+ + NADPH + O2 → 13-hydroxy-gamma-tocotrienol + H2O + NADP+ | endoplasmic reticulum | 1.14.13.30 | CYP4F11 or CYP4F22 or CYP4F2 or CYP4F8 or CYP4F3 | 11997390, 10191290, 12368403, 11997390, 10191290, 12368403
MAR06444 | 13-hydroxy-gamma-tocotrienol + H+ + 2 NADPH + 2 O2 → 13-carboxy-gamma-tocotrienol + 3 H2O + 2 NADP+ | endoplasmic reticulum | 1.14.13.30 | CYP4F11 or CYP4F22 or CYP4F2 or CYP4F8 or CYP4F3 | 11997390, 10191290, 12368403, 11997390, 10191290, 12368403
MAR06447 | 13-carboxy-gamma-tocotrienol + ATP + CoA + 2 H2O + NAD+ → 11-carboxy-gamma-tocotrienol + AMP + 2 H+ + NADH + PPi + propanoyl-CoA | mitochondria | - | - | -
MAR06448 | 11-carboxy-gamma-tocotrienol + ATP + CoA + 2 H2O + NAD+ + O2 → 9-carboxy-gamma-tocotrienol + acetyl-CoA + AMP + 2 H+ + H2O2 + NADH + PPi | mitochondria | 1.1.1.35, 1.3.1.34, 1.3.3.6, 2.3.1.16, 3.1.2.2, 3.1.2.27, 4.2.1.17, 5.1.99.4, 5.3.3.8, 6.2.1.- | ACAA1 or HSD17B10 or HADHA or ACOX3 or ACOT7 or ACOT8 or DECR1 or ACOT2 or ECHS1 or SLC27A1 or HSD17B4 or BAAT or HADHB or HADH or SLC27A2 or SLC27A3 or AASDH or ACOX1 or ACSF2 or SLC27A4 or ACAA2 or ECI1 or ACSF3 or ACOT4 or ACOT1 or ECI2 or AMACR or DECR2 | -
MAR06450 | 9-carboxy-gamma-tocotrienol + ATP + CoA + 2 H2O + NAD+ → 7-carboxy-gamma-tocotrienol + AMP + 2 H+ + NADH + PPi + propanoyl-CoA | mitochondria | 1.1.1.35, 1.3.3.6, 2.3.1.154, 2.3.1.16, 3.1.2.2, 4.2.1.17, 5.1.99.4, 6.2.1.- | ACAA1 or HSD17B10 or HADHA or ACOX3 or ACOT7 or ACOT8 or ACOT2 or ECHS1 or SLC27A1 or HSD17B4 or BAAT or HADHB or HADH or SLC27A2 or SLC27A3 or AASDH or ACOX1 or ACSF2 or SLC27A4 or ACAA2 or ACSF3 or ACOT4 or ACOT1 or AMACR | -
MAR06451 | 7-carboxy-gamma-tocotrienol + ATP + CoA + 2 H2O + O2 → 5-carboxy-gamma-chromanol + acetyl-CoA + AMP + H+ + H2O2 + PPi | mitochondria | 1.1.1.35, 1.3.1.34, 1.3.3.6, 2.3.1.16, 3.1.2.2, 3.1.2.27, 4.2.1.17, 5.1.99.4, 5.3.3.8, 6.2.1.- | ACAA1 or HSD17B10 or HADHA or ACOX3 or ACOT7 or ACOT8 or DECR1 or ACOT2 or ECHS1 or SLC27A1 or HSD17B4 or BAAT or HADHB or HADH or SLC27A2 or SLC27A3 or AASDH or ACOX1 or ACSF2 or SLC27A4 or ACAA2 or ECI1 or ACSF3 or ACOT4 or ACOT1 or ECI2 or AMACR or DECR2 | -
MAR06453 | 5-carboxy-gamma-chromanol + ATP + CoA + 2 H2O + NAD+ + O2 → AMP + gamma-carboxyethyl-hydroxychroman + 2 H+ + H2O2 + NADH + PPi + propanoyl-CoA | mitochondria | 1.1.1.35, 1.3.3.6, 2.3.1.154, 2.3.1.16, 3.1.2.2, 4.2.1.17, 5.1.99.4, 6.2.1.- | ACAA1 or HSD17B10 or HADHA or ACOX3 or ACOT7 or ACOT8 or ACOT2 or ECHS1 or SLC27A1 or HSD17B4 or BAAT or HADHB or HADH or SLC27A2 or SLC27A3 or AASDH or ACOX1 or ACSF2 or SLC27A4 or ACAA2 or ACSF3 or ACOT4 or ACOT1 or AMACR | -
MAR06459 | 5-nitro-gamma-tocopherol ⇌ gamma-tocopheroxyl-radical + nitrite | cytosol | - | - | 11890747, 9789014
MAR06456 | gamma-tocopheroxyl-radical + H+ ⇌ gamma-tocopherol | cytosol | - | - | 9789014
MAR06460 | 5-nitro-gamma-tocopherol + H2O ⇌ gamma-tocopherol + H+ + peroxynitrite | cytosol | - | - | 11890747
MAR06464 | gamma-tocopherol + H+ + NADPH + O2 → 13-hydroxy-gamma-tocopherol + H2O + NADP+ | cytosol | 1.14.13.30 | CYP4F11 or CYP4F22 or CYP4F2 or CYP4F8 or CYP4F3 | 11997390
MAR06466 | 13-hydroxy-gamma-tocopherol + H+ + 2 NADPH + 2 O2 → 13-carboxy-gamma-tocopherol + 3 H2O + 2 NADP+ | cytosol | 1.14.13.30 | CYP4F11 or CYP4F22 or CYP4F2 or CYP4F8 or CYP4F3 | 11997390
MAR06457 | 8alpha-hydroxy-gamma-tocopherone ⇌ gamma-tocopheroxyl-radical + hydroxide | cytosol | - | - | 10385606, 9789014, 11722951
MAR04007 | gamma-tocopheroxyl-radical + H2O ⇌ 8alpha-hydroxy-gamma-tocopherone + H+ | cytosol | 1.3.3.6 | - | 10385606, 11722951, 9789014
MAR06458 | 8alpha-hydroxy-gamma-tocopherone ⇌ gamma-tocopheryl-quinone | cytosol | - | - | 9789014, 11722951
MAR06461 | nitrosoperoxycarbonate → CO2 + peroxynitrite | cytosol | - | - | 9425126
MAR06465 | gamma-tocopherol + H+ + NADPH + O2 → 13-hydroxy-gamma-tocopherol + H2O + NADP+ | endoplasmic reticulum | 1.14.13.30 | CYP4F11 or CYP4F22 or CYP4F2 or CYP4F8 or CYP4F3 | 11997390
MAR06467 | 13-hydroxy-gamma-tocopherol + H+ + 2 NADPH + 2 O2 → 13-carboxy-gamma-tocopherol + 3 H2O + 2 NADP+ | endoplasmic reticulum | 1.14.13.30 | CYP4F11 or CYP4F22 or CYP4F2 or CYP4F8 or CYP4F3 | 11997390
MAR06470 | 13-carboxy-gamma-tocopherol + ATP + CoA + 2 H2O + NAD+ + O2 → 11-carboxy-gamma-chromanol + AMP + 2 H+ + H2O2 + NADH + PPi + propanoyl-CoA | mitochondria | - | - | -
MAR06471 | 11-carboxy-gamma-chromanol + ATP + CoA + 2 H2O + NAD+ + O2 → 9-carboxy-gamma-chromanol + acetyl-CoA + AMP + 2 H+ + H2O2 + NADH + PPi | mitochondria | 1.1.1.35, 1.3.3.6, 2.3.1.154, 2.3.1.16, 3.1.2.2, 4.2.1.17, 5.1.99.4, 6.2.1.- | ACAA1 or HSD17B10 or HADHA or ACOX3 or ACOT7 or ACOT8 or ACOT2 or ECHS1 or SLC27A1 or HSD17B4 or BAAT or HADHB or HADH or SLC27A2 or SLC27A3 or AASDH or ACOX1 or ACSF2 or SLC27A4 or ACAA2 or ACSF3 or ACOT4 or ACOT1 or AMACR | -
MAR06472 | 9-carboxy-gamma-chromanol + ATP + CoA + 2 H2O + NAD+ + O2 → 7-carboxy-gamma-chromanol + AMP + 2 H+ + H2O2 + NADH + PPi + propanoyl-CoA | mitochondria | 1.1.1.35, 1.3.3.6, 2.3.1.154, 2.3.1.16, 3.1.2.2, 4.2.1.17, 5.1.99.4, 6.2.1.- | ACAA1 or HSD17B10 or HADHA or ACOX3 or ACOT7 or ACOT8 or ACOT2 or ECHS1 or SLC27A1 or HSD17B4 or BAAT or HADHB or HADH or SLC27A2 or SLC27A3 or AASDH or ACOX1 or ACSF2 or SLC27A4 or ACAA2 or ACSF3 or ACOT4 or ACOT1 or AMACR | -
MAR06473 | 7-carboxy-gamma-chromanol + ATP + CoA + 2 H2O + NAD+ + O2 → 5-carboxy-gamma-chromanol + acetyl-CoA + AMP + 2 H+ + H2O2 + NADH + PPi | mitochondria | 1.1.1.35, 1.3.3.6, 2.3.1.154, 2.3.1.16, 3.1.2.2, 4.2.1.17, 5.1.99.4, 6.2.1.- | ACAA1 or HSD17B10 or HADHA or ACOX3 or ACOT7 or ACOT8 or ACOT2 or ECHS1 or SLC27A1 or HSD17B4 or BAAT or HADHB or HADH or SLC27A2 or SLC27A3 or AASDH or ACOX1 or ACSF2 or SLC27A4 or ACAA2 or ACSF3 or ACOT4 or ACOT1 or AMACR | -
MAR06476 | alpha-tocopherol + H+ + NADPH + O2 → 13-hydroxy-alpha-tocopherol + H2O + NADP+ | cytosol | 1.14.13.30 | CYP4F11 or CYP4F22 or CYP4F2 or CYP4F8 or CYP4F3 | 11997390
MAR06478 | 13-hydroxy-alpha-tocopherol + H+ + 2 NADPH + 2 O2 → 13-carboxy-alpha-tocopherol + 3 H2O + 2 NADP+ | cytosol | 1.14.13.30 | CYP4F11 or CYP4F22 or CYP4F2 or CYP4F8 or CYP4F3 | 11997390
MAR06500 | alpha-tocopheryl hydroquinone [cytosol] + ubiquinone [mitochondria] ⇌ alpha-tocopheryl quinone [cytosol] + ubiquinol [mitochondria] | several | - | - | 9223282, 9223282
MAR06501 | 8alpha-hydroxytocopherone ⇌ alpha-tocopheryl quinone | cytosol | - | - | 10385606, 10385606
MAR03047 | alpha-tocopheryl hydroquinone + ubiquinone ⇌ alpha-tocopheryl quinone + ubiquinol | cytosol | 1.14.99.10 | - | 9223282
MAR06477 | alpha-tocopherol + H+ + NADPH + O2 → 13-hydroxy-alpha-tocopherol + H2O + NADP+ | endoplasmic reticulum | 1.14.13.30 | CYP4F11 or CYP4F22 or CYP4F2 or CYP4F8 or CYP4F3 | 11997390
MAR06479 | 13-hydroxy-alpha-tocopherol + H+ + 2 NADPH + 2 O2 → 13-carboxy-alpha-tocopherol + 3 H2O + 2 NADP+ | endoplasmic reticulum | 1.14.13.30 | CYP4F11 or CYP4F22 or CYP4F2 or CYP4F8 or CYP4F3 | 11997390
MAR06482 | 13-carboxy-alpha-tocopherol + ATP + CoA + 2 H2O + NAD+ + O2 → 11-carboxy-alpha-chromanol + AMP + 2 H+ + H2O2 + NADH + PPi + propanoyl-CoA | mitochondria | - | - | -
MAR06484 | 11-carboxy-alpha-chromanol + ATP + CoA + 2 H2O + NAD+ + O2 → 9-carboxy-alpha-chromanol + acetyl-CoA + AMP + 2 H+ + H2O2 + NADH + PPi | mitochondria | 1.1.1.35, 1.3.3.6, 2.3.1.154, 2.3.1.16, 3.1.2.2, 4.2.1.17, 5.1.99.4, 6.2.1.- | ACAA1 or HSD17B10 or HADHA or ACOX3 or ACOT7 or ACOT8 or ACOT2 or ECHS1 or SLC27A1 or HSD17B4 or BAAT or HADHB or HADH or SLC27A2 or SLC27A3 or AASDH or ACOX1 or ACSF2 or SLC27A4 or ACAA2 or ACSF3 or ACOT4 or ACOT1 or AMACR | -
MAR06486 | 9-carboxy-alpha-chromanol + ATP + CoA + 2 H2O + NAD+ + O2 → 7-carboxy-alpha-chromanol + AMP + 2 H+ + H2O2 + NADH + PPi + propanoyl-CoA | mitochondria | 1.1.1.35, 1.3.3.6, 2.3.1.154, 2.3.1.16, 3.1.2.2, 4.2.1.17, 5.1.99.4, 6.2.1.- | ACAA1 or HSD17B10 or HADHA or ACOX3 or ACOT7 or ACOT8 or ACOT2 or ECHS1 or SLC27A1 or HSD17B4 or BAAT or HADHB or HADH or SLC27A2 or SLC27A3 or AASDH or ACOX1 or ACSF2 or SLC27A4 or ACAA2 or ACSF3 or ACOT4 or ACOT1 or AMACR | -
MAR06488 | 7-carboxy-alpha-chromanol + ATP + CoA + 2 H2O + NAD+ + O2 → 5-carboxy-alpha-chromanol + acetyl-CoA + AMP + 2 H+ + H2O2 + NADH + PPi | mitochondria | - | - | -
MAR03049 | H2O + 7,8-Epoxy-8Alpha-Hydroperoxytocopherone ⇌ H2O2 + 5,6-Epoxy-Alpha-Tocopheryl Quinone | cytosol | 1.14.14.1 | - | 10385606
MAR03050 | H2O + 4Alpha,5-Epoxy-8Alpha-Hydroperoxytocopherone ⇌ H2O2 + 2,3-Epoxy-Alpha-Tocopheryl Quinone | cytosol | - | - | 10385606
MAR06490 | gamma-carboxyethyl-hydroxychroman + UDP-glucuronate → gamma-CEHC-glucuronide + UDP | cytosol | 2.4.1.17 | UGT2B10 or UGT2A3 or UGT2B28 or UGT3A1 or UGT2B4 or UGT1A6 or UGT3A2 or UGT2B7 or UGT2A1 or UGT2B15 or UGT2B17 or UGT2B11 or UGT1A5 or UGT1A9 or UGT1A1 or UGT1A8 or UGT1A10 or UGT1A3 or UGT1A7 or UGT1A4 | 10191290
MAR06492 | gamma-CEHC-glucuronide + H2O ⇌ gamma-carboxyethyl-hydroxychroman + glucuronate + H+ | cytosol | 3.2.1.31 | KL or GUSB | 10191290, 10191290
MAR06495 | 3-carboxy-alpha-chromanol + UDP-glucuronate → alpha-CEHC-glucuronide + UDP | cytosol | 2.4.1.17 | UGT2B10 or UGT2A3 or UGT2B28 or UGT3A1 or UGT2B4 or UGT1A6 or UGT3A2 or UGT2B7 or UGT2A1 or UGT2B15 or UGT2B17 or UGT2B11 or UGT1A5 or UGT1A9 or UGT1A1 or UGT1A8 or UGT1A10 or UGT1A3 or UGT1A7 or UGT1A4 | 10191290
MAR06496 | alpha-CEHC-glucuronide + H2O → 3-carboxy-alpha-chromanol + glucuronate + H+ | cytosol | 3.2.1.31 | KL or GUSB | 10191290, 11818531, 11087858, 10690708

Genes: CYP4F11, CYP4F22, CYP4F2, CYP4F8, CYP4F3, ACAA1, HSD17B10, HADHA, ACOX3, ACOT7, ACOT8, ACOT2, ECHS1, SLC27A1, HSD17B4, BAAT, HADHB, HADH, SLC27A2, SLC27A3, AASDH, ACOX1, ACSF2, SLC27A4, ACAA2, ACSF3, ACOT4, ACOT1, AMACR, DECR1, ECI1, ECI2, DECR2, UGT2B10, UGT2A3, UGT2B28, UGT3A1, UGT2B4, UGT1A6, UGT3A2, UGT2B7, UGT2A1, UGT2B15, UGT2B17, UGT2B11, UGT1A5, UGT1A9, UGT1A1, UGT1A8, UGT1A10, UGT1A3, UGT1A7, UGT1A4, KL, GUSB